Cardiolipin Biosynthesis CL(10:0/17:0/18:2(9Z,11Z)/20:0) (SMP0178420)

Organism: Homo sapiens
Category: Metabolite Pathway / Metabolic

Description
Cardiolipin (CL) is an important component of the inner mitochondrial membrane where it constitutes about 20% of the total lipid composition. It is essential for the optimal function of numerous enzymes that are involved in mitochondrial energy metabolism (Wikipedia). Cardiolipin biosynthesis occurs mainly in the mitochondria, but there also exists an alternative synthesis route for CDP-diacylglycerol that takes place in the endoplasmic reticulum. This second route may supplement this pathway. All membrane-localized enzymes are coloured dark green in the image. First, dihydroxyacetone phosphate (or glycerone phosphate) from glycolysis is used by the cytosolic enzyme glycerol-3-phosphate dehydrogenase [NAD(+)] to synthesize sn-glycerol 3-phosphate. Second, the mitochondrial outer membrane enzyme glycerol-3-phosphate acyltransferase esterifies an acyl-group to the sn-1 position of sn-glycerol 3-phosphate to form 1-acyl-sn-glycerol 3-phosphate (lysophosphatidic acid or LPA). Third, the enzyme 1-acyl-sn-glycerol-3-phosphate acyltransferase converts LPA into phosphatidic acid (PA or 1,2-diacyl-sn-glycerol 3-phosphate) by esterifying an acyl-group to the sn-2 position of the glycerol backbone. PA is then transferred to the inner mitochondrial membrane to continue cardiolipin synthesis. Fourth, magnesium-dependent phosphatidate cytidylyltransferase catalyzes the conversion of PA into CDP-diacylglycerol. Fifth, CDP-diacylglycerol--glycerol-3-phosphate 3-phosphatidyltransferase synthesizes phosphatidylglycerophosphate (PGP). Sixth, phosphatidylglycerophosphatase and protein-tyrosine phosphatase dephosphorylates PGP to form phosphatidylglycerol (PG). Last, cardiolipin synthase catalyzes the synthesis of cardiolipin by transferring a phosphatidyl group from a second CDP-diacylglycerol to PG. It requires a divalent metal cation cofactor.

References
PMID 16678169, PMID 21173190, PMID 22409430, PMID 18238778, PMID 16460752, PMID 24549054, PMID 7772607, PMID 14702039, PMID 17974005